One subsystem of AGORA2 Bifidobacterium longum NCC2705, a genome-scale metabolic model of Bifidobacterium longum NCC2705, version 2.01: 7 reactions and 10 genes.

- H2O + Lactose -> D-Galactose + D-glucose in the cytosol. b-galactosidase (EC 3.2.1.23), encoded by 206672.9.peg.1829 or (206672.9.peg.678 and 206672.9.peg.680) or 206672.9.peg.878 or 206672.9.peg.994. MetaNetX MNXR93705.
- ATP + D-Galactose -> ADP + D-galactopyranose 1-phosphate + H+ in the cytosol. Galactokinase (EC 2.7.1.6), encoded by 206672.9.peg.926. MetaNetX MNXR32659.
- D-galactopyranose 1-phosphate + H+ + UTP <-> Diphosphate + UDP-D-galactose(2-) in the cytosol. Galactose-1-Phosphate Uridylyltransferase (EC 2.7.7.10, 2.7.7.64), encoded by 206672.9.peg.927. Rhea 14212; KEGG R00502; MetaNetX MNXR100014.
- UDPglucose <-> UDP-D-galactose(2-) in the cytosol. UDPglucose 4-Epimerase (EC 5.1.3.2), encoded by 206672.9.peg.1699 or 206672.9.peg.1726. KEGG R00291; MetaNetX MNXR105057.
- D-galactopyranose 1-phosphate + UDPglucose <-> D-Glucose 1-phosphate + UDP-D-galactose(2-) in the cytosol. UDPglucose-Hexose-1-Phosphate Uridylyltransferase (EC 2.7.7.12), no gene assigned. KEGG R00955; MetaNetX MNXR105090.
- D-Glucose 1-phosphate + H+ + UTP <-> Diphosphate + UDPglucose in the cytosol. UTP-Glucose-1-Phosphate Uridylyltransferase (EC 2.7.7.9), encoded by 206672.9.peg.436. MetaNetX MNXR69105.
- D-Tagatose 1,6-biphosphate <-> Dihydroxyacetone phosphate + Glyceraldehyde 3-phosphate in the cytosol. Tagatose-bisphosphate aldolase (EC 4.1.2.40), no gene assigned. MetaNetX MNXR51075.

Subsystem: Galactose metabolism